One subsystem of Generic genome-scale metabolic model of Homo sapiens (QuantitativeBiology/ai-hackathon-humangem), a genome-scale metabolic model of Homo sapiens: 42 reactions and 35 genes.

1. 2-(Nomega-L-arginino)succinate arginine-lyase (fumarate-forming), EC 4.3.2.1
   arginine + fumarate <-> argininosuccinate  (cytosol)
   Genes: ASL
   Evidence: PMID 11092456, 12055339

2. (S)-1-pyrroline-5-carboxylate:NAD+ oxidoreductase, EC 1.2.1.88
   1-pyrroline-5-carboxylate + 2 H2O + NAD+ -> glutamate + H+ + NADH  (mitochondria)
   Genes: ALDH4A1

3. L-glutamate:NAD+ oxidoreductase (deaminating), EC 1.4.1.3
   AKG + 2 H+ + NADH + NH3 <-> glutamate + H2O + NAD+  (mitochondria)
   Genes: GLUD1 or GLUD2
   Evidence: PMID 11254391, 3377777

4. L-glutamate:NADP+ oxidoreductase (deaminating), EC 1.4.1.3
   AKG + 2 H+ + NADPH + NH3 <-> glutamate + H2O + NADP+  (mitochondria)
   Genes: GLUD1 or GLUD2
   Evidence: PMID 11254391, 3377777

5. L-Aspartate:2-oxoglutarate aminotransferase, EC 2.6.1.1
   AKG + aspartate <-> glutamate + OAA  (mitochondria)
   Genes: GOT2
   Evidence: PMID 3207426, 7499788, 7719646

6. L-Alanine:2-oxoglutarate aminotransferase, EC 2.6.1.2
   AKG + alanine <-> glutamate + pyruvate  (mitochondria)
   Genes: GPT2
   Evidence: PMID 15663181, 2088925, 454616

7. 4-aminobutanoate:2-oxoglutarate aminotransferase, EC 2.6.1.19
   4-aminobutyrate + AKG <-> glutamate + succinate semialdehyde  (mitochondria)
   Genes: ABAT

8. L-Glutamate:ammonia ligase (ADP-forming), EC 6.3.1.2
   ATP + glutamate + NH3 -> ADP + glutamine + Pi  (mitochondria)
   Genes: GLUL
   Evidence: PMID 11080211, 1356223, 14583610, 16213501, 7595668, 8838581, 9053810

9. L-glutamine amidohydrolase, EC 3.5.1.2, 3.5.1.38
   glutamine + H2O -> glutamate + H+ + NH3  (mitochondria)
   Genes: GLS
   Evidence: PMID 11015561, 11130979, 17267261, 6704422

10. L-Glutamine:pyruvate aminotransferase, EC 2.6.1.15, 2.6.1.63
   glutamine + pyruvate -> 2-oxoglutaramate + alanine  (mitochondria)
   Genes: AADAT or KYAT3
   Evidence: PMID 12850267, 1296212, 3003500, 4762917, 4797019, 4822504, 5059882

11. 2-oxoglutaramate amidohydrolase, EC 3.5.1.3
   2-oxoglutaramate + H2O -> AKG + H+ + NH3  (mitochondria)
   Genes: NIT2
   Evidence: PMID 3003502, 319948, 4436326, 5114531, 894284

12. 3-sulfino-L-alanine:2-oxoglutarate aminotransferase, EC 2.6.1.1, 2.6.1.7
   3-sulfinoalanine + AKG + H+ -> 3-sulfinylpyruvic acid + glutamate  (mitochondria)
   Genes: GOT2

13. L-tyrosine:2-oxoglutarate aminotransferase, EC 2.6.1.5, 2.6.1.57, 2.6.1.1
   AKG + tyrosine -> 4-hydroxyphenylpyruvate + glutamate  (mitochondria)
   Genes: GOT2 or TAT

14. succinate-semialdehyde:NAD+ oxidoreductase, EC 1.2.1.24, 1.2.1.16
   H2O + NAD+ + succinate semialdehyde -> 2 H+ + NADH + succinate  (mitochondria)
   Genes: ALDH5A1
   Evidence: PMID 3190233, 656447, 7616245, 7814412

15. succinate-semialdehyde:NADP+ oxidoreductase, EC 1.2.1.16
   H2O + NADP+ + succinate semialdehyde -> 2 H+ + NADPH + succinate  (mitochondria)
   Evidence: PMID 4066712, 7814412

16. Formation of 4-Hydroxy-Butyrate, EC 2.3.1.9
   H+ + NADH + succinate semialdehyde -> NAD+ + 4-Hydroxy-Butyrate  (mitochondria)
   Evidence: PMID 9553943, 3126356

17. glutathione:NADP+ oxidoreductase, EC 1.8.1.7
   GSSG + H+ + NADPH -> 2 GSH + NADP+  (mitochondria)
   Genes: GSR
   Evidence: PMID 10708558, 10781871, 1154381, 12821209, 237922, 3003504, 31912, 4380255, 6170346, 8981046, 9621574

18. Carbon-dioxide:ammonia ligase (ADP-forming,carbamate-phosphorylating), EC 6.3.4.16
   2 ATP + CO2 + H2O + NH3 -> 2 ADP + carbamoyl-phosphate + 2 H+ + Pi  (mitochondria)
   Genes: CPS1
   Evidence: PMID 15897806, 175068, 2893372, 3886433, 4347313, 7248316

19. glutathione:NADP+ oxidoreductase, EC 1.8.1.7
   GSSG + H+ + NADPH -> 2 GSH + NADP+  (cytosol)
   Genes: GSR
   Evidence: PMID 10708558, 10781871, 1154381, 12821209, 237922, 3003504, 31912, 4380255, 6170346, 8981046, 9621574

20. gamma-glutamylcyclotransferase (5-oxoproline), EC 4.3.2.9
   5-oxoproline + GSH <-> gamma-glutamylglutathione  (cytosol)
   Genes: GGCT
   Evidence: PMID 2570694, 6150932

21. N-acetylglutamate synthase (N-acetyl-L-asparagine), EC 2.3.1.1
   CoA + H+ + N-acetyl-L-asparagine <-> acetyl-CoA + asparagine  (mitochondria)
   Genes: NAGS
   Evidence: PMID 12594532, 12459178

22. acetyl-CoA:L-aspartate N-acetyltransferase, EC 2.3.1.17
   acetyl-CoA + aspartate -> CoA + H+ + N-acetyl-L-aspartate  (mitochondria)
   Genes: ASPNAT

23. L-asparagine amidohydrolase, EC 3.4.19.5
   asparagine + H2O -> aspartate + H+ + NH3  (mitochondria)
   Genes: ASRGL1 or ASPG

24. aspartoacylase (N-acetyl-L-asparagine), EC 3.5.1.15
   H2O + N-acetyl-L-asparagine <-> acetate + asparagine  (cytosol)
   Genes: ASPA or ACY3
   Evidence: PMID 10837925, 8252036

25. L-asparagine amidohydrolase, EC 3.5.1.1, 3.5.1.38
   asparagine + H2O -> aspartate + H+ + NH3  (cytosol)
   Genes: ASRGL1 or ASPG
   Evidence: PMID 4311065, 4894450

26. L-Citrulline:L-aspartate ligase (AMP-forming), EC 6.3.4.5
   aspartate + ATP + citrulline -> AMP + argininosuccinate + H+ + PPi  (cytosol)
   Genes: ASS1
   Evidence: PMID 12055339, 518841, 6194510, 650761, 652976, 7776957

27. L-Aspartate:2-oxoglutarate aminotransferase, EC 2.6.1.1
   AKG + aspartate <-> glutamate + OAA  (cytosol)
   Genes: GOT1 or GOT1L1
   Evidence: PMID 3207426, 7499788, 7719646

28. L-Glutamate:ammonia ligase (ADP-forming), EC 6.3.1.2
   ATP + glutamate + NH3 -> ADP + glutamine + Pi  (cytosol)
   Genes: GLUL
   Evidence: PMID 11080211, 1356223, 14583610, 16213501, 7595668, 8838581, 9053810

29. L-aspartate:L-glutamine amido-ligase (AMP-forming), EC 6.3.5.4
   aspartate + ATP + glutamine + H2O -> AMP + asparagine + glutamate + H+ + PPi  (cytosol)
   Genes: ASNS
   Evidence: PMID 4216348

30. L-Alanine:2-oxoglutarate aminotransferase, EC 2.6.1.2
   AKG + alanine <-> glutamate + pyruvate  (cytosol)
   Genes: GPT
   Evidence: PMID 15663181, 2088925, 454616

31. L-glutamate 1-carboxy-lyase (4-aminobutanoate-forming), EC 4.1.1.15
   glutamate + H+ -> 4-aminobutyrate + CO2  (cytosol)
   Genes: GAD1 or GAD2

32. glutamic-pyruvic transaminase ((S)-2-aminobutanoate), EC 2.6.1.2
   (S)-2-aminobutanoate + AKG <-> 2-oxobutyrate + glutamate  (cytosol)
   Genes: GPT
   Evidence: PMID 6820415

33. L-Glutamine:pyruvate aminotransferase, EC 2.6.1.15, 2.6.1.63
   glutamine + pyruvate -> 2-oxoglutaramate + alanine  (cytosol)
   Genes: KYAT1
   Evidence: PMID 12850267, 1296212, 3003500, 4762917, 4797019, 4822504, 5059882

34. 2-oxoglutaramate amidohydrolase, EC 3.5.1.3
   2-oxoglutaramate + H2O -> AKG + H+ + NH3  (cytosol)
   Genes: NIT2
   Evidence: PMID 3003502, 319948, 4436326, 5114531, 894284

35. alanine racemase
   D-alanine <-> alanine  (cytosol)

36. L-glutamine amidohydrolase, EC 3.5.1.2, 3.5.1.38
   glutamine + H2O -> glutamate + H+ + NH3  (cytosol)
   Genes: CAD or GLS2
   Evidence: PMID 11015561, 11130979, 17267261, 6704422

37. D-Aspartate:oxygen oxidoreductase (deaminating), EC 1.4.3.1
   D-aspartate + FAD + H2O -> FADH2 + H+ + NH3 + OAA  (peroxisome)
   Genes: DDO

38. N-Acetyl-L-aspartate amidohydrolase, EC 3.5.1.15
   H2O + N-acetyl-L-aspartate -> acetate + aspartate  (cytosol)
   Genes: ASPA or ACY3

39. carbamoyl-phosphate synthase (ATP), EC 6.3.4.16
   2 ATP + HCO3- + NH3 -> 2 ADP + carbamoyl-phosphate + H+ + Pi  (mitochondria)
   Genes: CPS1

40. MAR20071, EC 4.3.2.8
   epsilon-(gamma-L-Glutamyl)-L-lysine -> 5-oxoproline + lysine  (cytosol)
   Genes: GGACT

41. gamma-glutamylcyclotransferase ((S)-2-aminobutanoate), EC 4.3.2.9
   (S)-2-aminobutanoate + 5-oxoproline <-> gamma-L-glutamyl-L-alpha-aminobutyrate  (cytosol)
   Genes: GGCT
   Evidence: PMID 2570694, 6150932

42. MAR20072, EC 4.3.2.8
   epsilon-(gamma-L-Glutamyl)-L-lysine -> 5-oxoproline + lysine  (nucleus)
   Genes: GGACT

Subsystem: Alanine, aspartate and glutamate metabolism